1134454.3 (emmamglass/PATHGENN): Riboflavin metabolism
Organism: Cutibacterium acnes HL096PA1
10 reactions and 12 genes.
The model file names no subsystems; reactions are grouped by the subsystem or pathway that their identifiers have in BiGG, VMH, KEGG or MetaCyc, so a group may be only a fragment of its pathway.
Gene identifiers with a prefix, such as tez:BKM78_06485, appear to be sequence matches in KEGG and can belong to other species.

- 5-Amino-6--5-phosphoribitylaminouracil + H2O → 4--1-D-Ribitylamino-5-aminouracil + Phosphate in the cytosol. 5-amino-6-(5-phosphoribitylamino)uracil phosphatase (EC 3.1.3.-, 3.1.3.104), encoded by tez:BKM78_06485 or plv:ERIC2_c29870 or tes:BW730_15985 or lje:BUE77_07690 or blut:EW640_12770.
- 4--1-D-Ribitylamino-5-aminouracil + 3-4-dihydroxy-2-butanone4-phosphate → 6-7-Dimethyl-8--1-D-ribityllumazine + 2 H2O + Phosphate + H+ in the cytosol. 5-amino-6-(D-ribitylamino)uracil butanedionetransferase (EC 2.5.1.78), encoded by pac:PPA1749.
- H+ + 2 6-7-Dimethyl-8--1-D-ribityllumazine → Riboflavin + 4--1-D-Ribitylamino-5-aminouracil in the cytosol. 6,7-Dimethyl-8-(1-D-ribityl)lumazine:6,7-dimethyl-8-(1-D-ribityl) (EC 2.5.1.9), encoded by pac:PPA1751.
- Riboflavin + ATP ⇌ FMN + ADP in the cytosol. ATP:riboflavin 5'-phosphotransferase (EC 2.7.1.26), encoded by pak:HMPREF0675_3064 or sbr:SY1_23010 or pak:HMPREF0675_4540.
- H2O + FMN → Phosphate + H+ + Riboflavin in the cytosol. Fmn Hydrolase (EC 3.1.3.-, 3.1.3.102, 3.1.3.2), encoded by pak:HMPREF0675_3064 or lje:BUE77_07690.
- ATP + FMN → PPi + FAD in the cytosol. ATP:FMN adenylyltransferase (EC 2.7.7.2), encoded by sbr:SY1_23010 or pak:HMPREF0675_4540.
- D-Ribulose5-phosphate → 3-4-dihydroxy-2-butanone4-phosphate + Formate + H+ in the cytosol. 3,4-Dihydroxy-2-butanone 4-phosphate synthase (EC 4.1.99.12), encoded by pac:PPA1750.
- 3 H2O + GTP → 2,5-Diamino-6-(5'-phosphoribosylamino)-4-pyrimidineone + PPi + Formate + 3 H+ in the cytosol. GTP 7,8-8,9-dihydrolase (diphosphate-forming) (EC 3.5.4.25), encoded by pac:PPA1750.
- H2O + H+ + 2,5-Diamino-6-(5'-phosphoribosylamino)-4-pyrimidineone → 5-Amino-6--5-phosphoribosylaminouracil + NH3 in the cytosol. 2,5-Diamino-6-hydroxy-4-(5-phosphoribosylamino)-pyrimidine 2-aminohydrolase (EC 3.5.4.26), encoded by pak:HMPREF0675_4806.
- NADP + 5-Amino-6--5-phosphoribitylaminouracil ⇌ NADPH + H+ + 5-Amino-6--5-phosphoribosylaminouracil in the cytosol. 5-Amino-6-(5-Phosphoribitylamino)Uracil:Nadp+ 1'-Oxidoreductase (EC 1.1.1.193), encoded by pak:HMPREF0675_4806.